60133.73 (emmamglass/ProbioticsAndWomensHealth): Galactose metabolism
Organism: Prevotella pallens
7 reactions and 7 genes.
The model file names no subsystems; reactions are grouped by the subsystem or pathway that their identifiers have in BiGG, VMH, KEGG or MetaCyc, so a group may be only a fragment of its pathway.
The model names genes by KEGG entries, such as alus:STSP2_02529. These are probably homologs, not this organism's own genes.

1. Lactose galactohydrolase, EC 3.2.1.108
   beta-Lactose + H2O <=> beta D-Galactose + ALPHA-D-GLUCOSE  (cytosol)
   Genes: alus:STSP2_02529 or lrs:PX52LOC_03356

2. 4-epimerase, EC 5.1.3.2
   UDP-glucose <=> UDP-galactose  (cytosol)
   Genes: bvs:BARVI_07710 or pit:PIN17_A1184 or bic:LMTR13_10810

3. CTP:D-Tagatose 6-phosphate 1-phosphotransferase, EC 2.7.1.11
   D-Tagatose 6-phosphate + CTP <=> D-Tagatose 1,6-biphosphate + H+ + CDP  (cytosol)
   Genes: pit:PIN17_A1726

4. ITP:D-Tagatose 6-phosphate 1-phosphotransferase, EC 2.7.1.11
   ITP + D-Tagatose 6-phosphate <=> H+ + IDP + D-Tagatose 1,6-biphosphate  (cytosol)
   Genes: pit:PIN17_A1726

5. UTP:D-Tagatose 6-phosphate 1-phosphotransferase, EC 2.7.1.11
   UTP + D-Tagatose 6-phosphate <=> UDP + H+ + D-Tagatose 1,6-biphosphate  (cytosol)
   Genes: pit:PIN17_A1726

6. ATP:D-tagatose-6-phosphate 1-phosphotransferase, EC 2.7.1.11, 2.7.1.144, 2.7.1.56
   ATP + D-Tagatose 6-phosphate <=> ADP + H+ + D-Tagatose 1,6-biphosphate  (cytosol)
   Genes: pit:PIN17_A1726

7. ATP:D-galactose 1-phosphotransferase, EC 2.7.1.6
   ATP + Galactose <=> D-Galactose 1-phosphate + ADP + H+  (cytosol)
   Genes: poc:NCTC13071_01652

Genes: alus:STSP2_02529, lrs:PX52LOC_03356, bvs:BARVI_07710, pit:PIN17_A1184, bic:LMTR13_10810, pit:PIN17_A1726, poc:NCTC13071_01652